Reactions with no subsystem in Bacteroides sp D22
Subsystem of AGORA2 Bacteroides sp D22, a genome-scale metabolic model of Bacteroides sp D22, version 2.01. It holds 13 reactions and 4 genes.

reaction | equation | compartment | EC | gene rule | PMID
ATPS4pp: ATP synthase (four protons for one ATP), periplasmatic | ADP [cytosol] + 4 H+ [periplasm] + phosphate [cytosol] → ATP [cytosol] + H2O [cytosol] + 3 H+ [cytosol] | several | - | - | -
CYTBDpp: cytochrome oxidase bd (ubiquinol-8: 2 protons), periplasmatic | 2 H+ [cytosol] + 0.5 O2 [cytosol] + Ubiquinol-8 [cytosol] → H2O [cytosol] + 2 H+ [periplasm] + Ubiquinone-8 [cytosol] | several | - | - | -
HYD4: hydrogen:ferredoxin oxidoreductase | Reduced ferredoxin → Oxidized ferredoxin + Hydrogen | cytosol | 1.12.7.2 | - | -
HYD1pp: hydrogenase (ubiquinone-8: 2 protons), periplasmatic | Hydrogen [cytosol] + 2 H+ [cytosol] + Ubiquinone-8 [cytosol] → 2 H+ [periplasm] + Ubiquinol-8 [cytosol] | several | - | - | -
NADH5: NADH dehydrogenase (ubiquinone-8 ) | H+ + NADH + Ubiquinone-8 → NAD+ + Ubiquinol-8 | cytosol | 1.6.5.3 | 585544.3.peg.2783 or 585544.3.peg.3991 | -
NADH6pp: NADH dehydrogenase (ubiquinone-8 & 3.5 protons), periplasmatic | 4.5 H+ [cytosol] + NADH [cytosol] + Ubiquinone-8 [cytosol] → 3.5 H+ [periplasm] + NAD+ [cytosol] + Ubiquinol-8 [cytosol] | several | - | - | -
NADH9: NADH dehydrogenase (demethylmenaquinone-8 & 0 protons) | 2-Demethylmenaquinone 8 + H+ + NADH → 2-Demethylmenaquinol 8 + NAD+ | cytosol | 1.6.5.3 | 585544.3.peg.2783 or 585544.3.peg.3991 | -
NO2rPuqpp: Ammonia-forming cytochrome c nitrite reductase, periplasmic (Ubiquinol), periplasmatic | 2 H+ [periplasm] + Nitrite [periplasm] + 3 Ubiquinol-8 [cytosol] → 2 H2O [periplasm] + Ammonium [periplasm] + 3 Ubiquinone-8 [cytosol] | several | - | - | -
NTRIR5: Cytochrome c nitrite reductase | 6 Ferricytochrome c + 2 H2O + Ammonium ⇌ 6 Ferrocytochrome C + 8 H+ + Nitrite | cytosol | 1.7.2.2 | 585544.3.peg.2258 or 585544.3.peg.2282 | -
biomass525 | 0.0078094 acyl carrier protein + 0.092476 Peptidoglycan polymer (n subunits) + 0.50006 L-alanine + 0.0078094 S-Adenosyl-L-methionine + 0.28827 L-arginine + 0.23468 L-asparagine + 0.23468 L-aspartate + 40.1701 ATP + 0.0078094 calcium(2+) + 0.0078094 Chloride + 0.0078094 CoA + 0.0078094 Co2+ + 0.025039 core oligosaccharide lipid A + 0.12988 CTP + 0.0078094 Cu2+ + 0.08898 L-cysteine + 0.011747 dATP + 0.011747 dCTP + 0.011747 dGTP + DNA replication + 0.02504 dTDP-L-rhamnose + 0.011747 dTTP + 0.0078094 FAD + 0.0078094 Fe2+ + 0.0078094 Fe3+ + 0.25601 L-glutamine + 0.25601 L-glutamate + 0.5958 Glycine + 0.2091 GTP + 34.7965 H2O + 0.092623 L-histidine + 0.28255 L-isoleucine + 0.0078094 potassium + 0.02504 KDO(2)-lipid IV(A) with laurate + 0.43866 L-leucine + 0.33355 L-lysine + 0.14934 L-methionine + 0.0078094 magnesium + 0.0078094 Mn2+ + 0.0078094 NAD+ + 0.0078094 NADP+ + 0.18056 L-phenylalanine + 0.21543 L-proline + Protein biosynthesis + 0.0078094 Pyridoxal 5-phosphate + 0.0078094 Riboflavin + RNA transcription + 0.2097 L-serine + 0.0078094 sulfate + 0.24665 L-threonine + 0.055157 L-tryptophan + 0.13425 L-tyrosine + 0.092476 Undecaprenyl diphosphate + 0.14027 UTP + 0.4116 L-valine + 0.0078094 Zinc → 0.092476 Peptidoglycan polymer (n-1 subunits) + 40 ADP + 0.0078094 apoprotein + Produced biomass + 40 H+ + 39.9922 phosphate + 0.6024 Diphosphate | cytosol | - | - | -
CYTBD2pp: cytochrome oxidase bd (menaquinol-8: 2 protons), periplasmatic | 2 H+ [cytosol] + Menaquinol 8 [cytosol] + 0.5 O2 [cytosol] → H2O [cytosol] + 2 H+ [periplasm] + Menaquinone 8 [cytosol] | several | - | - | -
NADH10: NADH dehydrogenase (menaquinone-8 & 0 protons) | H+ + Menaquinone 8 + NADH → Menaquinol 8 + NAD+ | cytosol | 1.6.5.3 | 585544.3.peg.2783 or 585544.3.peg.3991 | -
NO2rPmqpp: Ammonia-forming cytochrome c nitrite reductase, periplasmic (Menaquinol), periplasmatic | 2 H+ [periplasm] + 3 Menaquinol 8 [cytosol] + Nitrite [periplasm] → 2 H2O [periplasm] + 3 Menaquinone 8 [cytosol] + Ammonium [periplasm] | several | - | - | -

Genes: 585544.3.peg.2783, 585544.3.peg.3991, 585544.3.peg.2258, 585544.3.peg.2282